BiGGr 562_47714: Purine metabolism
Organism: Escherichia coli (genome 562.47714)
3 reactions and 2 genes.
The model file names no subsystems; reactions are grouped by the subsystem or pathway that their identifiers have in BiGG, VMH, KEGG or MetaCyc, so a group may be only a fragment of its pathway.

reaction | equation | compartment | EC | gene rule | PMID
GUAC: guanylate cyclase | GTP(4-) -> 3',5'-cyclic GMP(1-) + diphosphate(3-) | cytosol | 4.6.1.1, 4.6.1.2 | - | -
GDTP: guanosine-5'-triphosphate,3'-diphosphate diphosphatase | guanosine 3'-diphosphate 5'-triphosphate(7-) + H2O -> hydron + phosphate + guanosine 3',5'-bis(diphosphate)(6-) | cytosol | 3.6.1.11, 3.6.1.40 | IGPJAEPD_03932 | -
GUAD_1: guanine deaminase | guanine + H2O + hydron -> ammonium + 7H-xanthine | cytosol | 3.5.4.3 | IGPJAEPD_03040 | -

Genes: IGPJAEPD_03040, IGPJAEPD_03932